Phenylalanine, tyrosine and tryptophan biosynthesis in Mycobacterium tuberculosis 7199-99
Subsystem of Path2Models BMID000000142335, a genome-scale metabolic model of Mycobacterium tuberculosis 7199-99. It holds 29 reactions and 20 genes.
The model assigns no subsystems; reactions are grouped by the KEGG pathway of their KEGG reaction, so a group may be only a fragment of its pathway. Arrows are two-way because the pipeline did not curate directions.

- H2O + D-glyceraldehyde 3-phosphate + L-tryptophan zwitterion <-> L-serine + (1S,2R)-1-C-(indol-3-yl)glycerol 3-phosphate(2-) in the intracellular. L-serine hydro-lyase [adding 1-C-(indol-3-yl)glycerol 3-phosphate; L-tryptophan and glyceraldehyde-3-phosphate-forming] (EC 4.2.1.20), encoded by MT7199_1632 or MT7199_1633.
- indole + D-glyceraldehyde 3-phosphate <-> (1S,2R)-1-C-(indol-3-yl)glycerol 3-phosphate(2-) in the intracellular. (1S,2R)-1-C-(indol-3-yl)glycerol 3-phosphate D-glyceraldehyde-3-phosphate-lyase (EC 4.1.2.8, 4.2.1.20), encoded by MT7199_1633.
- H(+) + 1-(2-carboxylatophenylamino)-1-deoxy-D-ribulose 5-phosphate(3-) <-> CO(2) + H2O + (1S,2R)-1-C-(indol-3-yl)glycerol 3-phosphate(2-) in the intracellular. 1-(2-Carboxyphenylamino)-1-deoxy-D-ribulose-5-phosphate carboxy-lyase(cyclizing) (EC 4.1.1.48), encoded by MT7199_1631.
- H(+) + prephenate <-> CO(2) + H2O + keto-phenylpyruvate in the intracellular. prephenate hydro-lyase (decarboxylating; phenylpyruvate-forming) (EC 1.3.1.12, 4.2.1.51, 4.2.1.91), encoded by MT7199_3907.
- H(+) + L-arogenate(1-) <-> CO(2) + H2O + L-phenylalanine in the intracellular. L-arogenate hydro-lyase (decarboxylating; L-phenylalanine-forming) (EC 4.2.1.51, 4.2.1.91), encoded by MT7199_3907.
- prephenate + NAD(+) <-> NADH(2-) + CO(2) + 3-(4-hydroxyphenyl)pyruvate in the intracellular. Prephenate:NAD+ oxidoreductase(decarboxylating) (EC 1.3.1.12, 1.3.1.43, 1.3.1.52), encoded by MT7199_3821.
- 2-oxoglutarate + L-tyrosine zwitterion <-> 3-(4-hydroxyphenyl)pyruvate + L-glutamate in the intracellular. L-tyrosine:2-oxoglutarate aminotransferase (EC 2.6.1.1, 2.6.1.5, 2.6.1.57, 2.6.1.9), encoded by MT7199_1620 or MT7199_2262 or MT7199_3841.
- CO(2) + 3-(4-hydroxyphenyl)pyruvate + NADPH <-> NADP(+) + prephenate in the intracellular. Prephenate:NADP+ oxidoreductase(decarboxylating) (EC 1.3.1.13, 1.3.1.43), encoded by MT7199_3821.
- H(+) + NADPH + 3-Dehydroshikimate <-> NADP(+) + shikimate in the intracellular. Shikimate:NADP+ 3-oxidoreductase (EC 1.1.1.25, 1.1.1.282), encoded by MT7199_2583.
- H(+) + 3-phosphoshikimate + ADP <-> ATP + shikimate in the intracellular. ATP:shikimate 3-phosphotransferase (EC 2.7.1.71), encoded by MT7199_2571.
- 3-Dehydroshikimate + pyrroloquinoline quinol(3-) <-> pyrroloquinoline quinone + shikimate in the intracellular. Shikimate:pyrroloquinoline-quinone 3-oxidoreductase (EC 1.1.5.8, 1.1.99.25), encoded by MT7199_2583.
- H(+) + NADH(2-) + 3-Dehydroshikimate <-> shikimate + NAD(+) in the intracellular. shikimate:NAD+ 3-oxidoreductase (EC 1.1.1.-, 1.1.1.25, 1.1.1.282), encoded by MT7199_2583.
- H2O + NAD(+) + L-phenylalanine <-> H(+) + NADH(2-) + NH4(+) + keto-phenylpyruvate in the intracellular. L-phenylalanine:NAD+ oxidoreductase (deaminating) (EC 1.4.1.20, 1.4.1.9), encoded by MT7199_1620 or MT7199_2262 or MT7199_3841.
- H(+) + anthranilate + H2O + pyruvate <-> NH4(+) + chorismate(2-) in the intracellular. chorismate pyruvate-lyase (amino-accepting; anthranilate-forming) (EC 4.1.3.27), encoded by MT7199_1629.
- chorismate(2-) + phosphate <-> 5-O-(1-carboxylatovinyl)-3-phosphonatoshikimate in the intracellular. 5-O-(1-Carboxyvinyl)-3-phosphoshikimate phosphate-lyase (chorismate-forming) (EC 4.2.3.5), encoded by MT7199_2572.
- 3-phosphoshikimate + phosphoenolpyruvate <-> 5-O-(1-carboxylatovinyl)-3-phosphonatoshikimate + phosphate in the intracellular. Phosphoenolpyruvate:3-phosphoshikimate 5-O-(1-carboxyvinyl)-transferase (EC 2.5.1.19), encoded by MT7199_3269.
- H(+) + anthranilate + pyruvate + L-glutamate <-> chorismate(2-) + L-glutamine zwitterion in the intracellular. Chorismate pyruvate-lyase (amino-accepting) (EC 4.1.3.27), encoded by MT7199_1629.
- chorismate(2-) <-> prephenate in the intracellular. Chorismate pyruvatemutase (EC 5.4.99.5), encoded by MT7199_0967 or MT7199_1911.
- H2O + dioxygen + L-phenylalanine <-> NH4(+) + keto-phenylpyruvate + hydrogen peroxide in the intracellular. L-Phenylalanine:oxygen oxidoreductase (deaminating) (EC 1.4.3.2), encoded by MT7199_1620 or MT7199_2262 or MT7199_3841.
- H(+) + H2O + dioxygen + L-tyrosine zwitterion <-> H(+) + NH4(+) + 3-(4-hydroxyphenyl)pyruvate + hydrogen peroxide in the intracellular. L-Tyrosine:oxygen oxidoreductase (deaminating) (EC 1.4.3.2), encoded by MT7199_1620 or MT7199_2262 or MT7199_3841.
- pyruvate + L-tyrosine zwitterion <-> 3-(4-hydroxyphenyl)pyruvate + L-alanine zwitterion in the intracellular. L-tyrosine:pyruvate aminotransferase (EC 2.6.1.58), encoded by MT7199_1620 or MT7199_2262 or MT7199_3841.
- pyruvate + L-phenylalanine <-> keto-phenylpyruvate + L-alanine zwitterion in the intracellular. L-phenylalanine:pyruvate aminotransferase (EC 2.6.1.58), encoded by MT7199_1620 or MT7199_2262 or MT7199_3841.
- 2-oxoglutarate + L-phenylalanine <-> keto-phenylpyruvate + L-glutamate in the intracellular. L-Phenylalanine:2-oxoglutarate aminotransferase (EC 2.6.1.1, 2.6.1.24, 2.6.1.42, 2.6.1.5, 2.6.1.57, 2.6.1.58, 2.6.1.60, 2.6.1.7, 2.6.1.9), encoded by MT7199_1620 or MT7199_2262 or MT7199_3841.
- H2O + L-tryptophan zwitterion <-> indole + L-serine in the intracellular. L-serine hydro-lyase (adding indole; L-tryptophan-forming) (EC 4.2.1.122, 4.2.1.20), encoded by MT7199_1632 or MT7199_1633.
- H2O + D-erythrose 4-phosphate(2-) + phosphoenolpyruvate <-> 7-phospho-2-dehydro-3-deoxy-D-arabino-heptonate + phosphate in the intracellular. Phosphoenolpyruvate:D-erythrose-4-phosphate C-(1-carboxyvinyl)transferase (phosphate hydrolysing, 2-carboxy-2-oxoethyl-forming) (EC 2.5.1.54, 4.1.2.15), encoded by MT7199_2208.
- (-)-3-dehydroquinate + phosphate <-> 7-phospho-2-dehydro-3-deoxy-D-arabino-heptonate in the intracellular. 2-Dehydro-3-deoxy-D-arabino-heptonate 7-phosphate phosphate-lyase (cyclyzing) (EC 4.2.3.4, 4.6.1.3), encoded by MT7199_2570.
- anthranilate + 5-phosphoribosyl diphosphate <-> diphosphate(3-) + N-(5-phosphonato-beta-D-ribosyl)anthranilate in the intracellular. N-(5-Phospho-D-ribosyl)anthranilate:pyrophosphate phosphoribosyl-transferase (EC 2.4.2.18), encoded by MT7199_2222.
- N-(5-phosphonato-beta-D-ribosyl)anthranilate <-> 1-(2-carboxylatophenylamino)-1-deoxy-D-ribulose 5-phosphate(3-) in the intracellular. N-(5-Phospho-beta-D-ribosyl)anthranilate ketol-isomerase (EC 5.3.1.24), encoded by MT7199_1623.
- H2O + 3-Dehydroshikimate <-> (-)-3-dehydroquinate in the intracellular. 3-Dehydroquinate hydro-lyase (EC 4.2.1.10), encoded by MT7199_2569.

Genes: MT7199_1632, MT7199_1633, MT7199_1620, MT7199_2262, MT7199_3841, MT7199_2208, MT7199_2572, MT7199_1631, MT7199_1623, MT7199_2222, MT7199_1629, MT7199_0967, MT7199_1911, MT7199_3907, MT7199_3821, MT7199_3269, MT7199_2571, MT7199_2583, MT7199_2569, MT7199_2570